Purine metabolism in Helicobacter pylori oki828
Subsystem of 1382926.3 (emmamglass/PATHGENN), a genome-scale metabolic model of Helicobacter pylori oki828. It holds 58 reactions and 40 genes.
The model file names no subsystems; reactions are grouped by the subsystem or pathway that their identifiers have in BiGG, VMH, KEGG or MetaCyc, so a group may be only a fragment of its pathway.
Gene identifiers with a prefix, such as syf:Synpcc7942_2454, appear to be sequence matches in KEGG and can belong to other species.

reaction | equation | compartment | EC | gene rule | PMID
rxn32386_c: Diphosphate 5-Phospho-Alpha-D-Ribosyltransferase | Guanine + PRPP -> GMP + PPi + H+ | cytosol | 2.4.2.22, 2.4.2.7, 2.4.2.8 | syf:Synpcc7942_2454 or hpye:HPOKI154_03730 or hpye:HPOKI154_02935 | -
rxn00837_c: Inosine-5'-Phosphate:Nadp+ Oxidoreductase (Aminating) | NADPH + 2 H+ + GMP -> NADP + NH3 + IMP | cytosol | 1.6.6.8, 1.7.1.7 | hpyh:HPOKI828_04350 | -
rxn27686_c: ADENYLOSUCCINATE-SYNTHASE-RXN | IMP + GTP + L-Aspartate -> Phosphate + GDP + 2 H+ + Adenylosuccinate | cytosol | 6.3.4.4 | hpye:HPOKI154_01400 | -
rxn27708_c: 6-N-(1,2-dicarboxyethyl)AMP AMP-lyase | Adenylosuccinate <-> AMP + Fumarate | cytosol | 4.3.2.2 | hpyh:HPOKI828_05535 | -
rxn35698_c: 6-N-(1,2-Dicarboxyethyl)Amp Amp-Lyase | SAICAR <-> Fumarate + AICAR | cytosol | 4.3.2.2 | hpyh:HPOKI828_05535 | -
rxn30907_c: 5'-AMP nucleotidase | H2O + IMP <-> Phosphate + Inosine | cytosol | 3.1.3.5, 3.1.3.99 | hpye:HPOKI154_04725 or tnr:Thena_1171 | -
rxn27944_c: IMP dehydrogenase | H2O + NAD + IMP <-> NADH + H+ + XMP | cytosol | 1.1.1.205 | hpp:HPP12_0836 | -
rxn27919_c: Gmp Synthetase | ATP + NH3 + XMP -> PPi + AMP + 3 H+ + GMP | cytosol | 6.3.4.1, 6.3.5.2 | hpye:HPOKI154_05185 | -
rxn30908_c: 5'-AMP nucleotidase | H2O + GMP <-> Phosphate + Guanosine | cytosol | 3.1.3.5 | hpye:HPOKI154_04725 or tnr:Thena_1171 | -
rxn32176_c: Guanylate Kinase | ATP + H+ + GMP <-> ADP + GDP | cytosol | 2.7.4.8 | hpp:HPP12_0318 | -
rxn38134_c: GMP synthase | H2O + ATP + L-Glutamine + XMP -> PPi + AMP + L-Glutamate + 3 H+ + GMP | cytosol | 6.3.5.2 | hpye:HPOKI154_05185 | -
rxn33762_c: Xanthosine 5'-Phosphate Phosphohydrolase | H2O + XMP -> Phosphate + Xanthosine | cytosol | 3.1.3.5 | hpye:HPOKI154_04725 or tnr:Thena_1171 | -
rxn03039_c: 1-(5'-Phosphoribosyl)-5-Amino-4-Imidazolecarboxamide:Pyrophosphate Phosphoribosyltransferase | 5-Amino-4-imidazolecarboxyamide + PRPP -> AICAR + PPi + H+ | cytosol | 2.4.2.7 | syf:Synpcc7942_2454 or hpye:HPOKI154_02935 | -
rxn30429_c: 2'-Deoxyguanosine 5'-diphosphate:oxidized-thioredoxin | GDP + trdrd <-> dGDP + H2O + trdox | cytosol | 1.17.4.1 | hpyd:HPOKI128_05135 or hpyh:HPOKI828_03440 | -
rxn33383_c: Dgdp Phosphotransferase | ATP + dGDP <-> dGTP + ADP | cytosol | 2.7.4.6 | hpye:HPOKI154_01065 | -
rxn32939_c: Dgmp Phosphotransferase | ATP + H+ + dGMP <-> ADP + dGDP | cytosol | 2.7.4.12, 2.7.4.8 | hpp:HPP12_0318 | -
rxn30428_c: 2'-Deoxyadenosine 5'-diphosphate:oxidized-thioredoxin | ADP + trdrd <-> dADP + H2O + trdox | cytosol | 1.17.4.1 | hpyd:HPOKI128_05135 or hpyh:HPOKI828_03440 | -
rxn31847_c: Dadp Phosphotransferase | ATP + dADP <-> dATP + ADP | cytosol | 2.7.4.6 | hpye:HPOKI154_01065 | -
rxn32473_c: Atp:Damp Phosphotransferase | ATP + H+ + dAMP <-> ADP + dADP | cytosol | 2.7.4.11, 2.7.4.3 | hpyd:HPOKI128_02945 | -
rxn33490_c: Sulfate Adenylyltransferase | APS + PPi -> Sulfate + ATP | cytosol | 2.7.7.4 | ccoi:YSU_00810 or bra:BRADO1063 or mets:DK389_15160 or pmob:HG718_01310 or brk:CWS35_01960 or ahu:A6A40_03165 | -
rxn35429_c: Adenylate Cyclase, Nucleus | ATP -> cAMP + PPi + H+ | cytosol | 4.6.1.1 | cyc:PCC7424_5806 or oni:Osc7112_4342 | -
rxn35432_c: Adenosine 3',5'-Phosphate 5'-Nucleotidohydrolase, Nucleus | H2O + cAMP -> AMP + H+ | cytosol | 3.1.4.17, 3.1.4.53 | nga:Ngar_c25140 | -
rxn35443_c: Guanylate Cyclase, Nucleus | GTP -> cGMP + PPi + H+ | cytosol | 4.6.1.1, 4.6.1.2 | cyc:PCC7424_5806 or oni:Osc7112_4342 | -
rxn27688_c: Adenylylsulfate Kinase | ATP + APS <-> 3-phosphoadenylylsulfate + ADP + H+ | cytosol | 2.7.1.25 | bra:BRADO1063 or pmob:HG718_01310 or brk:CWS35_01960 or ahu:A6A40_03165 | -
rxn28560_c: Adp-Ribose Pyrophosphatase | ADPribose + H2O -> ribose-5-phosphate + AMP + 2 H+ | cytosol | 3.6.1.-, 3.6.1.13, 3.6.1.21 | ndo:DDD_3093 | -
rxn38233_c: 3.6.4.9-RXN | H2O + ATP -> ADP + Phosphate + H+ | cytosol | 3.6.1.15, 3.6.1.3, 3.6.1.5 | hpyh:HPOKI828_07540 or abt:ABED_0456 or mmet:MCMEM_1767 or hpyh:HPOKI828_01970 | -
rxn32378_c: 2'-Deoxyguanosine 5'-monophosphate phosphohydrolase | dGMP + H2O -> Deoxyguanosine + Phosphate | cytosol | 3.1.3.5 | hsd:SD1D_2073 or hpye:HPOKI154_04725 or tnr:Thena_1171 | -
rxn33474_c: 2'-Deoxyadenosine 5'-monophosphate phosphohydrolase | dAMP + H2O -> Deoxyadenosine + Phosphate | cytosol | 3.1.3.5 | hsd:SD1D_2073 or hpye:HPOKI154_04725 or tnr:Thena_1171 | -
rxn33365_c: Xmp:Pyrophosphate Phosphoribosyltransferase | XAN + PRPP -> XMP + PPi + H+ | cytosol | 2.4.2.22, 2.4.2.8 | hpye:HPOKI154_03730 | -
rxn35431_c: APS:ATP adenylyltransferase | ATP + APS -> AppppA + Sulfate + H+ | cytosol | 2.7.7.53 | trl:A3L10_05800 or hex:HPF57_0760 | -
rxn35428_c: ADP:ATP adenylyltransferase | ATP + ADP -> Phosphate + H+ + AppppA | cytosol | 2.7.7.53 | trl:A3L10_05800 or hex:HPF57_0760 | -
rxn33573_c: ATP:IDP phosphotransferase | IDP + ATP <-> ITP + ADP | cytosol | 2.7.4.6 | hpye:HPOKI154_01065 | -
rxn14393_c: ATP:ADP phosphatransferase | -> | several | - | hpye:HPOKI154_01065 | - Closed in the default model.
rxn33024_c: Gdp Phosphotransferase | ATP + GDP <-> ADP + GTP | cytosol | 2.7.4.6 | hpye:HPOKI154_01065 | -
rxn02517_c: Atp:Didp Phosphotransferase | dIDP + ATP <-> dITP + ADP | cytosol | 2.7.4.6 | hpye:HPOKI154_01065 | -
rxn01446_c: Deoxyguanosine:orthophosphate ribosyltransferase | Guanine + deoxyribose-1-phosphate -> Phosphate + Deoxyguanosine | cytosol | 2.4.2.1, 2.4.2.4 | grl:LPB144_01320 or hpu:HPCU_05995 | -
rxn01985_c: Deoxyinosine:orthophosphate ribosyltransferase | HYXN + deoxyribose-1-phosphate -> Deoxyinosine + Phosphate | cytosol | 2.4.2.1, 2.4.2.4 | grl:LPB144_01320 or hpu:HPCU_05995 | -
rxn19339_c: 2',3'-Cyclic GMP 3'-nucleotidohydrolase | 2',3'-Cyclic GMP + H2O <-> Gp + H+ | cytosol | 3.1.4.16 | hpye:HPOKI154_00605 or hpyh:HPOKI828_06250 | -
rxn17765_c: 3'-nucleotidase (GMP) | H2O + Gp -> Phosphate + Guanosine | cytosol | 3.1.3.6 | hpye:HPOKI154_00605 or hpyh:HPOKI828_06250 | -
rxn19338_c: 2',3'-Cyclic AMP 3'-nucleotidohydrolase | 2',3'-Cyclic AMP + H2O <-> 3'-AMP + H+ | cytosol | 3.1.4.16 | hpye:HPOKI154_00605 or hpyh:HPOKI828_06250 | -
rxn17763_c: 3'-Adenosine monophosphate phosphohydrolase | H2O + 3'-AMP -> Phosphate + Adenosine | cytosol | 3.1.3.6 | hpye:HPOKI154_00605 or hpyh:HPOKI828_06250 | -
rxn30188_c: Purine Nucleoside Phosphorylase | Adenosine + Phosphate <-> Adenine + Ribose 1-phosphate | cytosol | 2.4.2.1 | grl:LPB144_01320 or hpu:HPCU_05995 | -
rxn38024_c: ADENPRIBOSYLTRAN-RXN | PRPP + Adenine -> PPi + AMP + H+ | cytosol | 2.4.2.7, 2.4.2.8 | syf:Synpcc7942_2454 or hpye:HPOKI154_02935 | -
rxn01859_c: Deoxyadenosine:orthophosphate ribosyltransferase | Adenine + deoxyribose-1-phosphate -> Phosphate + Deoxyadenosine | cytosol | 2.4.2.1 | grl:LPB144_01320 or hpu:HPCU_05995 | -
rxn01358_c: Inosine:Phosphate Alpha-D-Ribosyltransferase | HYXN + Ribose 1-phosphate -> Inosine + Phosphate | cytosol | 2.4.2.1, 2.4.2.15 | grl:LPB144_01320 or hpu:HPCU_05995 | -
rxn33382_c: Xanthosine:Orthophosphate Ribosyltransferase | XAN + Ribose 1-phosphate -> Xanthosine + Phosphate | cytosol | 2.4.2.-, 2.4.2.1 | grl:LPB144_01320 or hpu:HPCU_05995 | -
rxn30189_c: Purine Nucleoside Phosphorylase | Guanine + Ribose 1-phosphate -> Guanosine + Phosphate | cytosol | 2.4.2.1, 2.4.2.15 | grl:LPB144_01320 or hpu:HPCU_05995 | -
rxn31973_c: 5'-Nucleotidase | H2O + AMP -> Phosphate + Adenosine | cytosol | 3.1.3.5 | hpye:HPOKI154_04725 or tnr:Thena_1171 | -
rxn33193_c: Gtp Diphosphokinase | ATP + GTP <-> AMP + 2 H+ + Guanosine 5'-triphosphate,3'-diphosphate | cytosol | 2.7.6.5 | hpyh:HPOKI828_03930 | -
rxn33412_c: Guanosine-5'-Triphosphate,3'-Diphosphate Pyrophosphatase | Guanosine 5'-triphosphate,3'-diphosphate + H2O -> Guanosine 3',5'-bis(diphosphate) + Phosphate + H+ | cytosol | 3.6.1.11, 3.6.1.40 | hpyd:HPOKI128_01515 | -
rxn33062_c: Guanosine-3',5'-bis(diphosphate) 3'-pyrophosphohydrolase | H2O + Guanosine 3',5'-bis(diphosphate) -> PPi + GDP | cytosol | 3.1.7.2 | hpyh:HPOKI828_03930 | -
rxn19141_c: Allantoinase | (S)-(+)-allantoin + H2O -> Allantoate + H+ | cytosol | 3.5.2.5 | elq:Ga0102493_11601 | -
rxn27685_c: Adenylokinase | ATP + AMP + H+ <-> 2 ADP | cytosol | 2.7.4.3 | hpyd:HPOKI128_02945 | -
rxn15112_c: Ribose-5-phosphate:ammonia ligase (ADP-forming) | ATP + NH3 + alpha-D-Ribose 5-phosphate -> ADP + Phosphate + H+ + 5-Phosphoribosylamine | cytosol | 6.3.4.7 | - | -
rxn27916_c: Phosphoribosylglycinamide Synthetase | 5-Phosphoribosylamine + ATP + Glycine -> GAR + ADP + Phosphate + H+ | cytosol | 6.3.4.13 | hpyh:HPOKI828_06140 | -
rxn03084_c: 5'-Phosphoribosylformylglycinamide:L-Glutamine Amido-Ligase (Adp-Forming) | N-Formyl-GAR + H2O + ATP + L-Glutamine -> 5'-Phosphoribosylformylglycinamidine + ADP + Phosphate + L-Glutamate + H+ | cytosol | 6.3.5.3 | - | -
rxn02937_c: 2-(Formamido)-N1-(5-Phosphoribosyl)Acetamidine Cyclo-Ligase (Adp-Forming) | 5'-Phosphoribosylformylglycinamidine + ATP -> ADP + Phosphate + H+ + AIR | cytosol | 6.3.3.1 | - | -
rxn00101_c: Urea amidohydrolase | Urea + H2O + 2 H+ -> CO2 + 2 NH3 | cytosol | 3.5.1.5 | - | -